One subsystem of Model Exported from COBRA Toolbox (emilpaulitz/PCM), a genome-scale metabolic model of Arabidopsis thaliana: 5 reactions and 3 genes.

reaction | equation | compartment | EC | gene rule | PMID
ATP:dTDP phosphotransferase | Adenosine 5-triphosphate + H+, proton + dTDP <=> Adenosine 5-diphosphate + dTTP | chloroplast | 2.7.4.6 | NDPK3 [At4g11010] or NDPK2 [At5g63310] or AT4G23900 [At4g23900] | -
ATP:dTMP phosphotransferase | Adenosine 5-triphosphate + H+, proton + dTMP => Adenosine 5-diphosphate + dTDP | chloroplast | 2.7.4.12, 2.7.4.9 | - | -
dUTP nucleotidohydrolase | H2O, water + H+, proton + dUTP => Diphosphate, Pyrophosphate + dUMP | chloroplast | 3.6.1.23 | unknown gene | -
UTP:formate 2'-oxidoreductase | Formate + Uridine triphosphate + H+, proton => H2O, water + CO2, carbon dioxide + dUTP | chloroplast | 1.1.98.6 | - | -
dCTP aminohydrolase | H2O, water + dCTP => Ammonia + 3 H+, proton + dUTP | chloroplast | 3.5.4.13 | - | -

Genes: NDPK3, NDPK2, AT4G23900

Subsystem: MetaCyc:pyrimidine deoxyribonucleotides de novo biosynthesis II